One subsystem of AGORA2 Escherichia coli TW10722, a genome-scale metabolic model of Escherichia coli TW10722, version 2.01: 18 reactions and 19 genes.

1. D-Fructose 1-Phosphate D-Glyceraldehyde-3-Phosphate-Lyase, EC 4.1.2.13
   D-Fructose 1-phosphate ⇌ Dihydroxyacetone phosphate + D-Glyceraldehyde  (cytosol)
   Genes: TW10722_RS0103605 or TW10722_RS37910

2. L-fuculose 1-phosphate aldolase, EC 4.1.2.17
   L-Fuculose 1-phosphate ⇌ Dihydroxyacetone phosphate + (S)-lactaldehyde  (cytosol)
   Genes: TW10722_RS0102905

3. Rhamnulose-1-phosphate aldolase, EC 4.1.2.19
   L-Rhamnulose 1-phosphate ⇌ Dihydroxyacetone phosphate + (S)-lactaldehyde  (cytosol)
   Genes: TW10722_RS0114430

4. L-fucose isomerase, EC 5.3.1.25
   L-fucose ⇌ L-fuculose  (cytosol)
   Genes: TW10722_RS0102935

5. L-fuculokinase, EC 2.7.1.51
   ATP + L-fuculose → ADP + L-Fuculose 1-phosphate + proton  (cytosol)
   Genes: TW10722_RS0102940

6. Hexokinase (D-Mannose:ATP), EC 2.7.1.1, 2.7.1.7
   ATP + D-Mannose → ADP + proton + D-Mannose 6-phosphate  (cytosol)

7. Mannose-6-Phosphate Isomerase, EC 5.3.1.8
   D-Mannose 6-phosphate ⇌ D-Fructose 6-phosphate  (cytosol)
   Genes: TW10722_RS0112665 or TW10722_RS0116645

8. mannitol-1-phosphate 5-dehydrogenase, EC 1.1.1.17
   D-Mannitol 1-phosphate + Nicotinamide adenine dinucleotide ⇌ D-Fructose 6-phosphate + proton + Nicotinamide adenine dinucleotide - reduced  (cytosol)
   Genes: TW10722_RS0118295

9. sorbitol-6-phosphate dehydrogenase, EC 1.1.1.140
   Nicotinamide adenine dinucleotide + D-Sorbitol 6-phosphate ⇌ D-Fructose 6-phosphate + proton + Nicotinamide adenine dinucleotide - reduced  (cytosol)
   Genes: TW10722_RS0118620

10. Phosphomannomutase, EC 5.4.2.8
   D-Mannose 1-phosphate ⇌ D-Mannose 6-phosphate  (cytosol)
   Genes: TW10722_RS0112555 or TW10722_RS0112655

11. Mannose-1-Phosphate Guanylyltransferase (GDP), EC 2.7.7.22
   GDP + proton + D-Mannose 1-phosphate → GDP-alpha-D-mannose(2-) + hydrogenphosphate  (cytosol)
   Genes: TW10722_RS0112665 or TW10722_RS0112560

12. GDP-D-Mannose Dehydratase, EC 4.2.1.47
   GDP-alpha-D-mannose(2-) → GDP-4-dehydro-6-deoxy-alpha-D-mannose(2-) + Water  (cytosol)
   Genes: TW10722_RS0112685

13. GDP-L-Fucose Synthase, EC 1.1.1.271
   GDP-4-dehydro-6-deoxy-alpha-D-mannose(2-) + proton + Nicotinamide adenine dinucleotide phosphate - reduced → GDP-L-fucose(2-) + Nicotinamide adenine dinucleotide phosphate  (cytosol)
   Genes: TW10722_RS0112680

14. Alpha-galactosidase (EC 3.2.1.22)
   Water + mannotriose (beta-1,4) ⇌ D-Galactose + Melibiose  (cytosol)
   Genes: TW10722_RS0120590

15. L-rhamnose isomerase, EC 5.3.1.14
   L-Rhamnose ⇌ L-Rhamnulose  (cytosol)
   Genes: TW10722_RS0114425

16. rhamnulokinase, EC 2.7.1.5
   ATP + L-Rhamnulose → ADP + proton + L-Rhamnulose 1-phosphate  (cytosol)
   Genes: TW10722_RS0114420

17. xylose isomerase, EC 5.3.1.5
   D-glucose ⇌ D-Fructose  (cytosol)
   Genes: TW10722_RS0109065

18. Hexokinase (D-Fructose:ATP), EC 2.7.1.1, 2.7.1.4
   ATP + D-Fructose → ADP + D-Fructose 6-phosphate + proton  (cytosol)

Subsystem: Fructose and mannose metabolism